Pathway: Nitrogen cycle - Shewanella livingstonensis
KEGG pathway slj01310
Organism: Shewanella livingstonensis (Prokaryotes > Bacteria > other Gammaproteobacteria > Shewanella)
Genes are placed on KEGG's reference pathway by orthology. The organism may not use every step.
Class: Pathway map

This map is essentially the same as map00910 Nitrogen metabolism, but an emphasis here is how chemical compounds are transformed as a biogeochemical cycle and how different microorganisms are involved in specific transformation processes represented by KEGG module M numbers. They include: nitrogen fixation of converting atmospheric nitrogen to ammonia by diazotrophs, such as Rhizobium and Klebsiella, nitrification or oxidation of ammonia to nitrite and nitrate by denitrifying bacteria, such as Nitrosospira, denitrification or reduction of nitrate ultimately to molecular nitrogen by denitrifying bacteria, such as Pseudomonas, dissimilatory nitrate reduction from nitrate to ammonia by many bacteria including Enterobacteria, and annamox or anaerobic ammonium oxidation for conversion of nitrite and ammonium ion directly to molecular nitrogen by certain Planctomycetota. In the nitrogen cycle, eukaryotes are involved only in the energy-consuming assimilatory nitrate reduction. More details of organism groups responsible for each transformation step can be viewed from Taxonomy mapping.

Dissimilatory nitrate reduction, nitrate => ammonia (module M00530, complete in this genome)
1) Nitrate => Nitrite. Nitrite + Acceptor + H2O <=> Nitrate + Reduced acceptor (R00798, EC 1.7.99.-). Catalysed by assimilatory nitrate reductase catalytic subunit: EGC82_13755; nitrate reductase (cytochrome): napA (EGC82_04300), napA (EGC82_08365); nitrate reductase (cytochrome), electron transfer subunit: EGC82_04295, EGC82_08370. Alternatively: 2 Ferrocytochrome + Nitrate <=> 2 Ferricytochrome + Nitrite + H2O (R03071, EC 1.9.6.1). Catalysed by nitrate reductase (cytochrome): napA.
2) Nitrite => Ammonia. Ammonia + 3 NAD+ + 2 H2O <=> Nitrite + 3 NADH + 3 H+ (R00787, EC 1.7.1.15). Catalysed by nitrite reductase (NADH) large subunit: EGC82_13735; nitrite reductase (NADH) small subunit: nirD (EGC82_13730). Alternatively: Ammonia + 2 H2O + 6 Ferricytochrome c <=> Nitrite + 6 Ferrocytochrome c + 6 H+ (R05712, EC 1.7.2.2). Catalysed by nitrite reductase (cytochrome c-552): EGC82_17345, nrfA (EGC82_18490).

Further reactions
  Nitric oxide => Nitrous oxide. 2 Nitric oxide + 2 Ferrocytochrome c + 2 H+ <=> Nitrous oxide + 2 Ferricytochrome c + H2O (R00294, EC 1.7.2.5). Catalysed by nitric oxide reductase subunit B: EGC82_18585.

Modules complete in this genome
  Dissimilatory nitrate reduction, nitrate => ammonia (M00530)
